KBase model GCF_000009145.1: Nicotinate and nicotinamide metabolism
Organism: Nitrosomonas europaea ATCC 19718
9 reactions and 9 genes.
The model file names no subsystems; reactions are grouped by the subsystem or pathway that their identifiers have in BiGG, VMH, KEGG or MetaCyc, so a group may be only a fragment of its pathway.

1. NADPH:NAD+ oxidoreductase (B-specific), EC 1.6.1.1, 1.6.1.2, 1.6.1.3
   NAD + NADPH <=> NADH + NADP  (cytosol)
   Genes: (ALW85_RS04495 and ALW85_RS04500) or ALW85_RS04505

2. ATP:NAD+ 2'-phosphotransferase, EC 2.7.1.23
   ATP + NAD <=> NADP + ADP + H+  (cytosol)
   Genes: ALW85_RS07730

3. L-aspartate:oxygen oxidoreductase, EC 1.4.3.16
   O2 + L-Aspartate => H2O2 + H+ + Iminoaspartate  (cytosol)
   Genes: ALW85_RS09850

4. glycerone phosphate:iminosuccinate alkyltransferase (cyclizing), EC 2.5.1.72
   Glycerone-phosphate + Iminoaspartate => 2 H2O + Phosphate + Quinolinate  (cytosol)
   Genes: ALW85_RS00380

5. Nicotinate-nucleotide:pyrophosphate phosphoribosyltransferase (carboxylating), EC 2.4.2.19
   H+ + PRPP + Quinolinate => CO2 + PPi + Nicotinate ribonucleotide  (cytosol)
   Genes: ALW85_RS11070

6. ATP:nicotinamide-nucleotide adenylyltransferase, EC 2.7.7.1, 2.7.7.18
   ATP + Nicotinate ribonucleotide <=> PPi + Deamido-NAD  (cytosol)
   Genes: ALW85_RS01895

7. Deamido-NAD+:L-glutamine amido-ligase (AMP-forming), EC 6.3.5.1
   H2O + ATP + L-Glutamine + Deamido-NAD => NAD + PPi + AMP + L-Glutamate + 2 H+  (cytosol)
   Genes: ALW85_RS09870

8. deamido-NAD+:ammonia ligase (AMP-forming), EC 6.3.1.5, 6.3.5.1
   ATP + NH3 + Deamido-NAD => NAD + PPi + AMP + 2 H+  (cytosol)
   Genes: ALW85_RS09870

9. Nicotinate D-ribonucleotide:diphosphate phosphoribosyltransferase, EC 2.4.2.11
   PRPP + Niacin => PPi + Nicotinate ribonucleotide  (cytosol)

Genes: ALW85_RS00380, ALW85_RS09870, ALW85_RS11070, ALW85_RS01895, ALW85_RS04495, ALW85_RS04500, ALW85_RS04505, ALW85_RS07730, ALW85_RS09850